metaCyc (sthiele/pyasp): caffeine degradation III (bacteria, via demethylation)
Organism: an organism or community that the file does not name
5 reactions.
The model file names no subsystems; reactions are grouped by the subsystem or pathway that their identifiers have in BiGG, VMH, KEGG or MetaCyc, so a group may be only a fragment of its pathway.

- caffeine: C8H10N4O2 + NADH: C21H27N7O14P2 + oxygen: O2 + H+: H <=> theobromine: C7H8N4O2 + NAD+: C21H26N7O14P2 + formaldehyde: CH2O + H2O: H2O in the CCO-CYTOSOL. rxn07745, no gene assigned.
- theobromine: C7H8N4O2 + NADH: C21H27N7O14P2 + oxygen: O2 + H+: H <=> 7-methylxanthine: C6H6N4O2 + NAD+: C21H26N7O14P2 + formaldehyde: CH2O + H2O: H2O in the CCO-CYTOSOL. rxn07751, no gene assigned.
- paraxanthine: C7H8N4O2 + NAD(P)H: HNAD(P)+ + oxygen: O2 + H+: H <=> 7-methylxanthine: C6H6N4O2 + NAD(P)+: + formaldehyde: CH2O + H2O: H2O in the CCO-CYTOSOL. rxn07747, no gene assigned.
- 7-methylxanthine: C6H6N4O2 + NADH: C21H27N7O14P2 + oxygen: O2 + H+: H <=> xanthine: C5H4N4O2 + NAD+: C21H26N7O14P2 + formaldehyde: CH2O + H2O: H2O in the CCO-CYTOSOL. rxn07755, no gene assigned.
- oxygen: O2 + H2O: H2O + xanthine: C5H4N4O2 <=> hydrogen peroxide: H2O2 + urate: C5H4N4O3 in the CCO-CYTOSOL. Xanthine:oxygen oxidoreductase, no gene assigned.